output_orthofinder_from_UTI89 (PaulineGHG/aucomana): urea cycle
Organism: an organism or community that the file does not name
4 reactions and 6 genes.

- 2 ATP + hydrogencarbonate + ammonium → 2 ADP + phosphate + carbamoyl phosphate + 2 H+ in the cytosol. carbamoyl-phosphate synthase, encoded by (LF82_0266) or (LF82_0265).
- L-ornithine + carbamoyl phosphate ⇌ H+ + L-citrulline + phosphate in the cytosol. ornithine carbamoyltransferase, encoded by (LF82_0123) or (LF82_715).
- L-aspartate + ATP + L-citrulline → H+ + L-arginino-succinate + diphosphate + AMP in the cytosol. argininosuccinate synthetase, encoded by LF82_0121.
- L-arginino-succinate ⇌ fumarate + L-arginine in the cytosol. argininosuccinate lyase, encoded by LF82_0122.